B_fragilis_HM_709 (behzadk/ParaGEM): Nitrogen metabolism
Organism: an organism or community that the file does not name
8 reactions and 7 genes.
The model file names no subsystems; reactions are grouped by the subsystem or pathway that their identifiers have in BiGG, VMH, KEGG or MetaCyc, so a group may be only a fragment of its pathway.

1. Agmatine deaminase, EC 3.5.3.12
   Agmatine + H2O => H+ + Ammonium + N-Carbamoylputrescine  (cytosol)
   Genes: EIK40736_1

2. N-carbamoylputrescine amidohydrolase
   2 H+ + 2 H2O + N-Carbamoylputrescine => Bicarbonate + Ammonium + Putrescine  (cytosol)
   Genes: EIK40737_1

3. Allantoinase, EC 3.5.2.5
   Allantoin + H2O => Allantoate + H+  (cytosol)
   Genes: EIK36786_1

4. GLYCL 2, EC 2.1.2.10
   CO2 + 5,10-Methylenetetrahydrofolate + NADH + Ammonium => Glycine + NAD+ + 5,6,7,8-Tetrahydrofolate  (cytosol)
   Genes: EIK39405_1

5. Nitrate reductase (Ubiquinol-8)
   Ubiquinol-8 [cytosol] + Nitrate [periplasm] => Ubiquinone-8 [cytosol] + H2O [periplasm] + Nitrite [periplasm]

6. Nitrite Reductase (Menaquinole-8, periplasm)
   3 Menaquinol 8 [cytosol] + 2 H+ [periplasm] + Nitrite [periplasm] => 3 Menaquinone 8 [cytosol] + 2 H2O [periplasm] + Ammonium [periplasm]

7. Nitric oxide reductase (rubredoxin)
   2 H+ + 2 Nitric oxide + 2 Rubredoxin reduced => H2O + Nitrous oxide + 2 Rubredoxin oxidized  (cytosol)
   Genes: (EIK36838_1 and EIK38409_1) or (EIK37694_1 and EIK38409_1)

8. Ureidoglycolate hydrolase, EC 3.5.3.19
   2 H+ + H2O + (-)-Ureidoglycolate => CO2 + Glyoxylate + 2 Ammonium  (cytosol)

Genes: EIK40736_1, EIK36786_1, EIK40737_1, EIK39405_1, EIK36838_1, EIK38409_1, EIK37694_1